One subsystem of AGORA2 Escherichia coli KTE120, a genome-scale metabolic model of Escherichia coli KTE120, version 2.01: 31 reactions and 35 genes.

1. Glucosyltransferase IV, reversible, EC 2.4.1.-
   hydrogenphosphate + Sucrose <=> D-Fructose + D-Glucose 1-phosphate  (cytosol)
   Genes: WP_000810500.1
   MetaNetX MNXR79288

2. 3-deoxy-D-manno-octulosonic-acid 8-phosphate synthease, reversible, EC 2.5.1.55
   D-Arabinose 5-phosphate + Water + Phosphoenolpyruvate <=> 3-Deoxy-D-manno-octulosonate 8-phosphate + hydrogenphosphate  (cytosol)
   Genes: WII_RS08435
   MetaNetX MNXR3176

3. 3-deoxy-manno-octulosonate-8-phosphatase, EC 3.1.3.45
   Water + 3-Deoxy-D-manno-octulosonate 8-phosphate => 3-Deoxy-D-manno-2-octulosonate + hydrogenphosphate  (cytosol)
   Genes: WII_RS20935
   MetaNetX MNXR3175

4. 3-deoxy-manno-octulosonate cytidylyltransferase, EC 2.7.7.38
   CTP + 3-Deoxy-D-manno-2-octulosonate => CMP-3-deoxy-D-manno-octulosonate + Diphosphate  (cytosol)
   Genes: (WII_RS22175 or WII_RS09790 or WP_000011603.1 or WP_000030749.1) or (WII_RS11010 or WII_RS06945 or WP_000922446.1)
   MetaNetX MNXR69298

5. 3-deoxy-D-manno-octulosonic acid transferase, EC 2.4.99.13
   CMP-3-deoxy-D-manno-octulosonate + KDO-lipid IV(A) <=> CMP + proton + KDO(2)-lipid IV(A)  (cytosol)
   MetaNetX MNXR3620

6. Endotoxin Synthesis (lauroyl transferase), EC 2.3.1.-
   Dodecanoyl-ACP (n-C12:0ACP) + KDO(2)-lipid IV(A) => acyl carrier protein + KDO(2)-lipid IV(A) with laurate  (cytosol)
   Genes: WII_RS01290 or WII_RS04460 or WII_RS09125
   MetaNetX MNXR37169

7. Endotoxin Synthesis (myristoyl transferase), EC 2.3.1.-
   KDO(2)-lipid IV(A) with laurate + Myristoyl-ACP (n-C14:0ACP) => acyl carrier protein + KDO(2)-lipid (A)  (cytosol)
   MetaNetX MNXR26675

8. heptosyltransferase I (LPS core synthesis), EC 2.4.1.-
   ADP-L-glycero-D-manno-heptose + KDO(2)-lipid (A) => ADP + proton + heptosyl-kdo2-lipidA  (cytosol)
   Genes: WII_RS18760
   MetaNetX MNXR2941

9. heptosyltransferase II (LPS core synthesis), EC 2.4.1.-
   ADP-L-glycero-D-manno-heptose + heptosyl-kdo2-lipidA => ADP + proton + heptosyl-heptosyl-kdo2-lipidA  (cytosol)
   Genes: WII_RS18765
   MetaNetX MNXR2942

10. LPS heptose kinase I (LPS core synthesis), EC 2.7.1.166
   ATP + heptosyl-heptosyl-kdo2-lipidA => ADP + proton + phospho-heptosyl-heptosyl-kdo2-lipidA  (cytosol)
   Genes: WII_RS18715
   MetaNetX MNXR69227

11. heptosyltransferase III (LPS core synthesis), EC 2.4.1.-
   ADP-L-glycero-D-manno-heptose + phospho-heptosyl-heptosyl-kdo2-lipidA => ADP + proton + heptosyl-phospho-heptosyl-heptosyl-kdo2-lipidA  (cytosol)
   Genes: WII_RS18705
   MetaNetX MNXR83108

12. LPS heptose kinase II (LPS core synthesis), EC 2.7.1.167
   ATP + heptosyl-phospho-heptosyl-heptosyl-kdo2-lipidA => ADP + proton + phospho-heptosyl-phospho-heptosyl-heptosyl-kdo2-lipidA  (cytosol)
   Genes: WII_RS18740
   MetaNetX MNXR69228

13. 3-deoxy-D-manno-octulosonic acid transferase III (LPS core biosynthesis), EC 2.4.99.12
   CMP-3-deoxy-D-manno-octulosonate + phospho-heptosyl-phospho-heptosyl-heptosyl-kdo2-lipidA => CMP + proton + kdo-phospho-heptosyl-phospho-heptosyl-heptosyl-kdo2-lipidA  (cytosol)
   Genes: WII_RS18745
   MetaNetX MNXR69478

14. rhamnosyltransferase I (LPS core biosynthesis), EC 2.4.1.-
   dTDP-L-rhamnose + kdo-phospho-heptosyl-phospho-heptosyl-heptosyl-kdo2-lipidA => dTDP + proton + inner core oligosaccharide lipid A (E coli)  (cytosol)
   MetaNetX MNXR94267

15. glucosyltransferase I (LPS core synthesis), EC 2.4.1.-
   inner core oligosaccharide lipid A (E coli) + UDPglucose => glucosyl-inner core oligosaccharide lipid A + proton + UDP  (cytosol)
   Genes: WII_RS18710
   MetaNetX MNXR94192

16. galactosyltransferase I (LPS core synthesis), EC 2.4.1.-
   glucosyl-inner core oligosaccharide lipid A + UDPglucose => galactosyl-glucosyl-inner core oligosaccharide lipid A + proton + UDP  (cytosol)
   Genes: WII_RS18725
   MetaNetX MNXR69104

17. glucosyltransferase II (LPS core synthesis), EC 2.4.1.-
   galactosyl-glucosyl-inner core oligosaccharide lipid A + UDPglucose => glucosyl-galactosyl-glucosyl-inner core oligosaccharide lipid A + proton + UDP  (cytosol)
   Genes: WII_RS18720
   MetaNetX MNXR69158

18. glucosyltransferase III (LPS core synthesis), EC 2.4.1.-
   glucosyl-galactosyl-glucosyl-inner core oligosaccharide lipid A + UDPglucose => glucosyl-glucosyl-galactosyl-glucosyl-inner core oligosaccharide lipid A + proton + UDP  (cytosol)
   MetaNetX MNXR69159

19. heptosyltransferase IV (LPS core synthesis), EC 2.4.1.56
   ADP-L-glycero-D-manno-heptose + glucosyl-glucosyl-galactosyl-glucosyl-inner core oligosaccharide lipid A => ADP + core oligosaccharide lipid A + proton  (cytosol)
   Genes: WII_RS18750
   MetaNetX MNXR83109

20. 3-deoxy-D-manno-octulosonic acid transferase, EC 2.4.99.12
   CMP-3-deoxy-D-manno-octulosonate + 2,3,23-Tetrakis(beta-hydroxymyristoyl)-D-glucosaminyl-1,6-beta-D-glucosamine 1,4-bisphosphate => CMP + proton + KDO-lipid IV(A)  (cytosol)
   MetaNetX MNXR3619

21. sedoheptulose 7-phosphate isomerase (reversible), EC 5.3.1.-
   Sedoheptulose 7-phosphate <=> D-Glycero-D-manno-heptose 7-phosphate  (cytosol)
   MetaNetX MNXR19002

22. D-glycero-D-manno-heptose 7-phosphate kinase, EC 2.7.1.167, 2.7.7.70
   ATP + D-Glycero-D-manno-heptose 7-phosphate => ADP + D-Glycero-D-manno-heptose 1,7-bisphosphate + proton  (cytosol)
   MetaNetX MNXR58824

23. D-glycero-D-manno-heptose 1,7-bisphosphate phosphatase, EC 3.1.3.82, 3.1.3.83
   D-Glycero-D-manno-heptose 1,7-bisphosphate + Water => D-Glycero-D-manno-heptose 1-phosphate + hydrogenphosphate  (cytosol)
   Genes: WII_RS10885 or WP_001336489.1
   MetaNetX MNXR2786

24. D-glycero-D-manno-hepose 1-phosphate adenyltransferase, EC 2.7.1.167, 2.7.7.70
   ATP + D-Glycero-D-manno-heptose 1-phosphate + proton => ADP-D-glycero-D-manno-heptose + Diphosphate  (cytosol)
   MetaNetX MNXR74523

25. ADP-D-glycero-D-manno-heptose epimerase, EC 5.1.3.20
   ADP-D-glycero-D-manno-heptose => ADP-L-glycero-D-manno-heptose  (cytosol)
   Genes: WII_RS18770 or WP_001309184.1
   MetaNetX MNXR74422

26. dTDP-4-dehydrorhamnose reductase, reversible, EC 1.1.1.133
   dTDP-4-dehydro-6-deoxy-L-mannose(2-) + proton + Nicotinamide adenine dinucleotide phosphate - reduced <=> dTDP-L-rhamnose + Nicotinamide adenine dinucleotide phosphate  (cytosol)
   MetaNetX MNXR69950

27. UDP-3-O-acetylglucosamine deacetylase, EC 3.5.1.108
   Water + UDP-3-O-(3-hydroxytetradecanoyl)-N-acetylglucosamine => Acetate + UDP-3-O-(3-hydroxytetradecanoyl)-D-glucosamine  (cytosol)
   Genes: WII_RS12415 or WP_000595482.1
   MetaNetX MNXR56025

28. UDP-3-O-(3-hydroxymyristoyl)glucosamine acyltransferase, EC 2.3.1.191
   (R)-3-Hydroxytetradecanoyl-[acyl-carrier protein] + UDP-3-O-(3-hydroxytetradecanoyl)-D-glucosamine => acyl carrier protein + proton + UDP-2,3-bis(3-hydroxytetradecanoyl)glucosamine  (cytosol)
   Genes: WII_RS10990
   MetaNetX MNXR38093

29. Lipid A disaccaride synthase, EC 2.4.1.182
   2,3-Bis(3-hydroxytetradecanoyl)-beta-D-glucosaminyl 1-phosphate + UDP-2,3-bis(3-hydroxytetradecanoyl)glucosamine => proton + Lipid A Disaccharide + UDP  (cytosol)
   Genes: WP_000139654.1 or WII_RS10975
   MetaNetX MNXR55674

30. Tetraacyldisaccharide 4kinase, EC 2.7.1.130
   ATP + Lipid A Disaccharide => ADP + proton + 2,3,23-Tetrakis(beta-hydroxymyristoyl)-D-glucosaminyl-1,6-beta-D-glucosamine 1,4-bisphosphate  (cytosol)
   Genes: WP_000570537.1 or WII_RS09805
   MetaNetX MNXR5010

31. UDP-sugar hydrolase, EC 3.6.1.45
   Water + UDP-2,3-bis(3-hydroxytetradecanoyl)glucosamine => 2 proton + 2,3-Bis(3-hydroxytetradecanoyl)-beta-D-glucosaminyl 1-phosphate + UMP  (cytosol)
   Genes: WII_RS13090
   MetaNetX MNXR5314

Genes: WII_RS18770, WP_001309184.1, WII_RS01290, WII_RS04460, WII_RS09125, WII_RS18725, WII_RS18710, WII_RS18720, WP_000810500.1, WII_RS10885, WP_001336489.1, WII_RS18715, WII_RS18740, WII_RS18760, WII_RS18765, WII_RS18705, WII_RS18750, WII_RS22175, WII_RS09790, WP_000011603.1, WP_000030749.1, WII_RS11010, WII_RS06945, WP_000922446.1, WII_RS20935, WII_RS08435, WP_000139654.1, WII_RS10975, WII_RS18745, WP_000570537.1, WII_RS09805, WII_RS10990, WII_RS12415, WP_000595482.1, WII_RS13090

Subsystem: Lipopolysaccharide biosynthesis